Cardiolipin Biosynthesis CL(22:5(7Z,10Z,13Z,16Z,19Z)/22:5(4Z,7Z,10Z,13Z,16Z)/18:2(9Z,12Z)/20:3(11Z,14Z,17Z)) (SMP0254323)

Organism: Homo sapiens
Category: Metabolite Pathway / Metabolic

Summary:
Cardiolipin (CL) is an important component of the inner mitochondrial membrane where it constitutes about 20% of the total lipid composition. It is essential for the optimal function of numerous enzymes that are involved in mitochondrial energy metabolism (Wikipedia). Cardiolipin biosynthesis occurs mainly in the mitochondria, but there also exists an alternative synthesis route for CDP-diacylglycerol that takes place in the endoplasmic reticulum. This second route may supplement this pathway. All membrane-localized enzymes are coloured dark green in the image. First, dihydroxyacetone phosphate (or glycerone phosphate) from glycolysis is used by the cytosolic enzyme glycerol-3-phosphate dehydrogenase [NAD(+)] to synthesize sn-glycerol 3-phosphate. Second, the mitochondrial outer membrane enzyme glycerol-3-phosphate acyltransferase esterifies an acyl-group to the sn-1 position of sn-glycerol 3-phosphate to form 1-acyl-sn-glycerol 3-phosphate (lysophosphatidic acid or LPA). Third, the enzyme 1-acyl-sn-glycerol-3-phosphate acyltransferase converts LPA into phosphatidic acid (PA or 1,2-diacyl-sn-glycerol 3-phosphate) by esterifying an acyl-group to the sn-2 position of the glycerol backbone. PA is then transferred to the inner mitochondrial membrane to continue cardiolipin synthesis. Fourth, magnesium-dependent phosphatidate cytidylyltransferase catalyzes the conversion of PA into CDP-diacylglycerol. Fifth, CDP-diacylglycerol--glycerol-3-phosphate 3-phosphatidyltransferase synthesizes phosphatidylglycerophosphate (PGP). Sixth, phosphatidylglycerophosphatase and protein-tyrosine phosphatase dephosphorylates PGP to form phosphatidylglycerol (PG). Last, cardiolipin synthase catalyzes the synthesis of cardiolipin by transferring a phosphatidyl group from a second CDP-diacylglycerol to PG. It requires a divalent metal cation cofactor.

Reactions among these elements:
1. Dihydroxyacetone phosphate + NADH => Glycerol 3-phosphate + NAD; enzyme: Glycerol-3-phosphate dehydrogenase [NAD(+)], cytoplasmic (GPD1)
2. Clupanodonoyl-CoA + Glycerol 3-phosphate => Coenzyme A + LysoPA(22:5(7Z,10Z,13Z,16Z,19Z)/0:0); enzyme: Glycerol-3-phosphate acyltransferase (GPAM)
3. LysoPA(22:5(7Z,10Z,13Z,16Z,19Z)/0:0) + Osbondoyl-CoA => PA(22:5(7Z,10Z,13Z,16Z,19Z)/22:5(4Z,7Z,10Z,13Z,16Z)) + Coenzyme A; enzyme: 1-Acyl-sn-glycerol-3-phosphate acyltransferase epsilon (AGPAT5)
4. Cytidine triphosphate + PA(22:5(7Z,10Z,13Z,16Z,19Z)/22:5(4Z,7Z,10Z,13Z,16Z)) => Pyrophosphate + CDP-DG(22:5(7Z,10Z,13Z,16Z,19Z)/22:5(4Z,7Z,10Z,13Z,16Z)); enzyme: Phosphatidate cytidylyltransferase 2 (CDS2)
5. CDP-DG(22:5(7Z,10Z,13Z,16Z,19Z)/22:5(4Z,7Z,10Z,13Z,16Z)) + Glycerol 3-phosphate => PGP(22:5(7Z,10Z,13Z,16Z,19Z)/22:5(4Z,7Z,10Z,13Z,16Z)) + Cytidine monophosphate; enzyme: CDP-diacylglycerol--glycerol-3-phosphate 3-phosphatidyltransferase, mitochondrial (PGS1)

Proteins:
Glycerol-3-phosphate dehydrogenase [NAD(+)], cytoplasmic (GPD1, P21695); 1-Acyl-sn-glycerol-3-phosphate acyltransferase epsilon (AGPAT5, Q9NUQ2); Phosphatidate cytidylyltransferase 2 (CDS2, O95674); CDP-diacylglycerol--glycerol-3-phosphate 3-phosphatidyltransferase, mitochondrial (PGS1, Q32NB8); Phosphatidylglycerophosphatase and protein-tyrosine phosphatase 1 (PTPMT1, Q8WUK0); Cardiolipin synthase (CRLS1, Q9UJA2); Glycerol-3-phosphate acyltransferase

Genes in the diagram:
GPAM

Metabolites:
CDP-DG(22:5(7Z,10Z,13Z,16Z,19Z)/22:5(4Z,7Z,10Z,13Z,16Z)); Clupanodonoyl-CoA; Coenzyme A; Cytidine monophosphate; Cytidine triphosphate; Dihydroxyacetone phosphate; Glycerol 3-phosphate; Hydrogen Ion; LysoPA(22:5(7Z,10Z,13Z,16Z,19Z)/0:0); NAD; NADH; Osbondoyl-CoA; PA(22:5(7Z,10Z,13Z,16Z,19Z)/22:5(4Z,7Z,10Z,13Z,16Z)); PG(16:0/16:0); PGP(22:5(7Z,10Z,13Z,16Z,19Z)/22:5(4Z,7Z,10Z,13Z,16Z)); Phosphate; Pyrophosphate; Water

References:
PMID 16678169, PMID 21173190, PMID 22409430, PMID 18238778, PMID 24549054, PMID 7772607, PMID 14702039, PMID 17974005